Lactobacillus paracasei NRIC 0644 (Tjmoutinho/Lactobacillus): Glycerophospholipid metabolism
Organism: Lacticaseibacillus paracasei NRIC 0644
10 reactions and 12 genes.
The model file names no subsystems; reactions are grouped by the subsystem or pathway that their identifiers have in BiGG, VMH, KEGG or MetaCyc, so a group may be only a fragment of its pathway.

1. sn-Glycero-3-phosphocholine glycerophosphohydrolase (rxn00758_c), EC 3.1.4.2, 3.1.4.46
   H2O + Glycerophosphocholine → H+ + Glycerol-3-phosphate + Choline  (cytosol)
   Genes: 1435038_._3_._peg_._1335 or 1435038_._3_._peg_._1670 or 1435038_._3_._peg_._3311 or 1435038_._3_._peg_._513

2. sn-Glycerol-3-phosphate:NADP+ 2-oxidoreductase (rxn00612_c), EC 1.1.1.94
   NADP + Glycerol-3-phosphate ⇌ NADPH + H+ + Glycerone-phosphate  (cytosol)
   Genes: 1435038_._3_._peg_._3141 or 1435038_._3_._peg_._3141

3. sn-Glycerol-3-phosphate:NAD+ 2-oxidoreductase (rxn00611_c), EC 1.1.1.8, 1.1.1.94
   NAD + Glycerol-3-phosphate ⇌ NADH + H+ + Glycerone-phosphate  (cytosol)
   Genes: 1435038_._3_._peg_._3141 or 1435038_._3_._peg_._3141

4. Acyl-CoA:glycerone-phosphate O-acyltransferase (rxn05919_c), EC 2.3.1.42
   Glycerone-phosphate + Acyl-CoA ⇌ CoA + Acylglycerone phosphate  (cytosol)
   Genes: 1435038_._3_._peg_._1126 or 1435038_._3_._peg_._686

5. sn-Glycerol-3-phosphate:(acceptor) 2-oxidoreductase (rxn00616_c), EC 1.1.5.3, 1.1.99.5
   FAD + H+ + Glycerol-3-phosphate ⇌ Glycerone-phosphate + FADH2  (cytosol)
   Genes: 1435038_._3_._peg_._1197

6. sn-Glycero-3-phosphoethanolamine glycerophosphohydrolase (rxn01073_c), EC 3.1.4.2, 3.1.4.46
   H2O + Glycerophosphoethanolamine ⇌ H+ + Glycerol-3-phosphate + Aminoethanol  (cytosol)
   Genes: 1435038_._3_._peg_._1335 or 1435038_._3_._peg_._1670 or 1435038_._3_._peg_._3311 or 1435038_._3_._peg_._513

7. CTP:sn-glycerol-3-phosphate cytidylyltransferase (rxn00621_c), EC 2.7.7.39
   CTP + Glycerol-3-phosphate → PPi + CDPglycerol  (cytosol)

8. ethanolamine ammonia-lyase (acetaldehyde-forming) (rxn00539_c), EC 4.3.1.7
   Aminoethanol ⇌ NH3 + Acetaldehyde  (cytosol)
   Genes: 1435038_._3_._peg_._2122 or 1435038_._3_._peg_._2895

9. ATP:choline phosphotransferase (rxn00751_c), EC 2.7.1.32
   ATP + Choline ⇌ ADP + H+ + Phosphocholine  (cytosol)
   Genes: 1435038_._3_._peg_._2532

10. CTP:ethanolamine-phosphate cytidylyltransferase (rxn01479_c), EC 2.7.7.14
   CTP + Phosphoethanolamine ⇌ PPi + CDPethanolamine  (cytosol)
   Genes: 1435038_._3_._peg_._1623

Genes: 1435038_._3_._peg_._2122, 1435038_._3_._peg_._2895, 1435038_._3_._peg_._3141, 1435038_._3_._peg_._1335, 1435038_._3_._peg_._1670, 1435038_._3_._peg_._3311, 1435038_._3_._peg_._513, 1435038_._3_._peg_._1623, 1435038_._3_._peg_._2532, 1435038_._3_._peg_._1126, 1435038_._3_._peg_._686, 1435038_._3_._peg_._1197